Citric acid cycle in Streptococcus pyogenes ATCC 10782
Subsystem of AGORA2 Streptococcus pyogenes ATCC 10782, a genome-scale metabolic model of Streptococcus pyogenes ATCC 10782, version 2.01. It holds 4 reactions and 1 gene.

1. Citrate Lyase (CITL), EC 4.1.3.6
   Citrate → Acetate + Oxaloacetate  (cytosol)
   Genes: HMPREF0841_RS04760

2. fumarate reductase (FRD2), EC 1.3.99.1
   Fumarate + Menaquinol 8 → Menaquinone 8 + Succinate  (cytosol)

3. fumarate reductase (FRD3), EC 1.3.99.1
   2-Demethylmenaquinol 8 + Fumarate → 2-Demethylmenaquinone 8 + Succinate  (cytosol)

4. fumarate reductase (FRD7), EC 1.3.99.1
   Fumarate + Ubiquinol-8 → Ubiquinone-8 + Succinate  (cytosol)